One subsystem of KBase model GCF_001562115.1, a genome-scale metabolic model of Alteromonas stellipolaris: 11 reactions and 11 genes.
The model file names no subsystems; reactions are grouped by the subsystem or pathway that their identifiers have in BiGG, VMH, KEGG or MetaCyc, so a group may be only a fragment of its pathway.

- 2-Oxoglutarate + L-histidinol-phosphate <=> L-Glutamate + imidazole acetol-phosphate in the cytosol. 5-Amino-2-oxopentanoate:2-oxoglutarate aminotransferase (EC 2.6.1.9), encoded by AVL57_RS12650. KEGG R03243.
- ATP + PRPP => PPi + H+ + Phosphoribosyl-ATP in the cytosol. 1-(5-phospho-D-ribosyl)-ATP:diphosphate phospho-alpha-D-ribosyl-transferase (EC 2.4.2.17), encoded by AVL57_RS12640. KEGG R01071.
- H2O + Phosphoribosyl-ATP => PPi + 2 H+ + Phosphoribosyl-AMP in the cytosol. Phosphoribosyl-ATP pyrophosphohydrolase (EC 3.6.1.31), encoded by AVL57_RS12675. KEGG R04035.
- H2O + Phosphoribosyl-AMP <=> phosphoribosylformiminoaicar-phosphate in the cytosol. 1-(5-phospho-D-ribosyl)-AMP 1,6-hydrolase (EC 3.5.4.19), encoded by AVL57_RS12675. KEGG R04037.
- H+ + phosphoribosylformiminoaicar-phosphate <=> phosphoribulosylformimino-AICAR-phosphate in the cytosol. N-(5'-Phospho-D-ribosylformimino)-5-amino-1- (5''-phospho-D-ribosyl)-4-imidazolecarboxamide ketol-isomerase (EC 5.3.1.16), encoded by AVL57_RS12665. KEGG R04640.
- L-Glutamine + phosphoribulosylformimino-AICAR-phosphate => L-Glutamate + 2 H+ + D-erythro-imidazol-glycerol-phosphate + AICAR in the cytosol. Imidazole-glycerol-3-phosphate synthase (EC 2.4.2.-, 4.1.3.-, 4.3.2.10), encoded by AVL57_RS12670 and AVL57_RS12660. KEGG R04558.
- D-erythro-imidazol-glycerol-phosphate => H2O + imidazole acetol-phosphate in the cytosol. D-erythro-1-(Imidazol-4-yl)glycerol 3-phosphate hydro-lyase (EC 4.2.1.19), encoded by AVL57_RS12655. KEGG R03457.
- H2O + L-histidinol-phosphate => Phosphate + L-Histidinol in the cytosol. L-Histidinol-phosphate phosphohydrolase (EC 3.1.3.15), encoded by AVL57_RS12655. KEGG R03013.
- NAD + L-Histidinol <=> NADH + H+ + L-Histidinal in the cytosol. L-Histidinol:NAD+ oxidoreductase (EC 1.1.1.23), encoded by AVL57_RS12645. KEGG R03012.
- H2O + NAD + L-Histidinal => NADH + 2 H+ + L-Histidine in the cytosol. L-Histidinal:NAD+ oxidoreductase (EC 1.1.1.23), encoded by AVL57_RS12645. KEGG R01163.
- H2O + NAD + Imidazole acetaldehyde => NADH + 2 H+ + 4-Imidazoleacetate in the cytosol. Imidazole acetaldehyde:NAD+ oxidoreductase (EC 1.2.1.3), encoded by AVL57_RS02450 and AVL57_RS16315 and AVL57_RS00565. KEGG R04065.

Genes: AVL57_RS12650, AVL57_RS12640, AVL57_RS12655, AVL57_RS12645, AVL57_RS12675, AVL57_RS12665, AVL57_RS12670, AVL57_RS12660, AVL57_RS02450, AVL57_RS16315, AVL57_RS00565

Subsystem: Histidine metabolism